GCA_030296915.1 (dienerlab/2026_strain_course): pyruvate fermentation to butanol I
Organism: an organism or community that the file does not name
55 reactions and 16 genes.

- NADP + Ethanol <=> H+ + NADPH + Acetaldehyde in the cytosol. Ethanol:NADP+ oxidoreductase (EC 1.1.1.2), encoded by AP028031_1_1521 or AP028031_1_1809 or AP028031_1_2462. KEGG R00746; MetaNetX MNXR95726.
- CoA + 3-Oxoadipyl-CoA => Acetyl-CoA + Succinyl-CoA in the cytosol. Succinyl-CoA:acetyl-CoA C-acyltransferase (EC 2.3.1.16, 2.3.1.9), encoded by AP028031_1_1643. KEGG R00829; MetaNetX MNXR94967.
- 2 Acetyl-CoA <=> CoA + Acetoacetyl-CoA in the cytosol. Acetyl-CoA:acetyl-CoA C-acetyltransferase (EC 2.3.1.16, 2.3.1.9), encoded by AP028031_1_1643. KEGG R00238; MetaNetX MNXR95194.
- NAD + (S)-3-Hydroxybutyryl-CoA <=> H+ + NADH + Acetoacetyl-CoA in the cytosol. (S)-3-Hydroxybutanoyl-CoA:NAD+ oxidoreductase (EC 1.1.1.35), encoded by AP028031_1_1641. KEGG R01975; MetaNetX MNXR100541.
- Acetyl-CoA + Propionyl-CoA <=> CoA + 2-Methylacetoacetyl-CoA in the cytosol. acetyl-CoA:propanoyl-CoA 2-C-acetyltransferase (EC 2.3.1.16, 2.3.1.9), encoded by AP028031_1_1643. KEGG R00927; MetaNetX MNXR95195.
- Acetyl-CoA + Butyryl-CoA <=> CoA + 3-Oxohexanoyl-CoA in the cytosol. butanoyl-CoA:acetyl-CoA C-butanoyltransferase (EC 2.3.1.16, 2.3.1.9), encoded by AP028031_1_1643. KEGG R01177; MetaNetX MNXR95196.
- NAD + (S)-Hydroxyhexanoyl-CoA <=> H+ + NADH + 3-Oxohexanoyl-CoA in the cytosol. (S)-Hydroxyhexanoyl-CoA:NAD+ oxidoreductase (EC 1.1.1.35), encoded by AP028031_1_1641. KEGG R04748; MetaNetX MNXR100543.
- Acetyl-CoA + Octanoyl-CoA <=> CoA + 3-Oxodecanoyl-CoA in the cytosol. Octanoyl-CoA:acetyl-CoA C-acyltransferase (EC 2.3.1.16, 2.3.1.9), encoded by AP028031_1_1643. KEGG R03778; MetaNetX MNXR95198.
- NAD + (S)-Hydroxydecanoyl-CoA <=> H+ + NADH + 3-Oxodecanoyl-CoA in the cytosol. (S)-Hydroxydecanoyl-CoA:NAD+ oxidoreductase (EC 1.1.1.35), encoded by AP028031_1_1641. KEGG R04743; MetaNetX MNXR100545.
- Acetyl-CoA + Myristoyl-CoA <=> CoA + 3-Oxopalmitoyl-CoA in the cytosol. myristoyl-CoA:acetylCoA C-myristoyltransferase (EC 2.3.1.16, 2.3.1.9), encoded by AP028031_1_1643. KEGG R03991; MetaNetX MNXR95203.
- NAD + (S)-3-Hydroxyhexadecanoyl-CoA <=> H+ + NADH + 3-Oxopalmitoyl-CoA in the cytosol. (S)-3-Hydroxyhexadecanoyl-CoA:NAD+ oxidoreductase (EC 1.1.1.35), encoded by AP028031_1_1641. KEGG R04737; MetaNetX MNXR100548.
- Acetyl-CoA + Decanoyl-CoA <=> CoA + 3-Oxododecanoyl-CoA in the cytosol. Decanoyl-CoA:acetyl-CoA C-acyltransferase (EC 2.3.1.16, 2.3.1.9), encoded by AP028031_1_1643. KEGG R04742; MetaNetX MNXR95200.
- NAD + (S)-3-Hydroxydodecanoyl-CoA <=> H+ + NADH + 3-Oxododecanoyl-CoA in the cytosol. (S)-3-Hydroxydodecanoyl-CoA:NAD+ oxidoreductase (EC 1.1.1.35), encoded by AP028031_1_1641. KEGG R04741; MetaNetX MNXR100546.
- Acetyl-CoA + Hexanoyl-CoA <=> CoA + 3-Oxooctanoyl-CoA in the cytosol. Hexanoyl-CoA:acetyl-CoA C-acyltransferase (EC 2.3.1.16, 2.3.1.9), encoded by AP028031_1_1643. KEGG R04747; MetaNetX MNXR109092.
- NAD + (S)-Hydroxyoctanoyl-CoA <=> H+ + NADH + 3-Oxooctanoyl-CoA in the cytosol. (S)-Hydroxyoctanoyl-CoA:NAD+ oxidoreductase (EC 1.1.1.35), encoded by AP028031_1_1641. KEGG R04745; MetaNetX MNXR100544.
- CoA + Benzoyl acetyl-CoA <=> H+ + Acetyl-CoA + Benzoyl-CoA in the cytosol. rxn03796 (EC 2.3.1.16, 2.3.1.9), encoded by AP028031_1_1643. KEGG R05506; MetaNetX MNXR109642.
- Acetyl-CoA + Acyl-CoA <=> CoA + 3-Oxoacyl-CoA in the cytosol. Acyl-CoA:acetyl-CoA C-acyltransferase (EC 2.3.1.16, 2.3.1.9), encoded by AP028031_1_1643. KEGG R00391; MetaNetX MNXR100928.
- NAD + (S)-3-Hydroxyacyl-CoA <=> H+ + NADH + 3-Oxoacyl-CoA in the cytosol. (3S)-3-Hydroxyacyl-CoA:NAD+ oxidoreductase (EC 1.1.1.35), encoded by AP028031_1_1641. KEGG R01778; MetaNetX MNXR100551.
- H+ + CO2 + Acetyl-CoA + 2 Reducedferredoxin <=> Pyruvate + CoA + 2 Oxidizedferredoxin in the cytosol. pyruvate ferredoxin oxidoreductase (EC 1.2.7.1), encoded by AP028031_1_1271 and AP028031_1_1272.
- 2 H+ + Pyruvate + CoA + FMN => CO2 + Acetyl-CoA + FMNH2 in the cytosol. PDH2 (EC 1.2.7.1), encoded by AP028031_1_1271 and AP028031_1_1272.
- Acetyl-CoA + Lauroyl-CoA <=> CoA + 3-Oxotetradecanoyl-CoA in the cytosol. Lauroyl-CoA:acetyl-CoA C-acyltransferase (EC 2.3.1.16, 2.3.1.9), encoded by AP028031_1_1643. KEGG R03858; MetaNetX MNXR95201.
- H+ + NADH + 3-Oxotetradecanoyl-CoA => NAD + (S)-3-Hydroxytetradecanoyl-CoA in the cytosol. (S)-3-Hydroxytetradecanoyl-CoA:NAD+ oxidoreductase (EC 1.1.1.35), encoded by AP028031_1_1641. KEGG R04739; MetaNetX MNXR100547.
- Acetyl-CoA + OPC6-CoA <=> CoA + 3-Oxo-OPC8-CoA in the cytosol. rxn07681 (EC 2.3.1.16, 2.3.1.9), encoded by AP028031_1_1643. KEGG R07891; MetaNetX MNXR111474.
- NAD + 3-Hydroxy-OPC8-CoA <=> H+ + NADH + 3-Oxo-OPC8-CoA in the cytosol. rxn07680 (EC 1.1.1.35), encoded by AP028031_1_1641. KEGG R07890; MetaNetX MNXR111473.
- Acetyl-CoA + OPC4-CoA <=> CoA + 3-Oxo-OPC6-CoA in the cytosol. rxn07685 (EC 2.3.1.16, 2.3.1.9), encoded by AP028031_1_1643. KEGG R07895; MetaNetX MNXR111478.
- NAD + 3-Hydroxy-OPC6-CoA <=> H+ + NADH + 3-Oxo-OPC6-CoA in the cytosol. rxn07684 (EC 1.1.1.35), encoded by AP028031_1_1641. KEGG R07894; MetaNetX MNXR111477.
- Acetyl-CoA + (+)-7-Isojasmonic acid CoA <=> CoA + 3-Oxo-OPC4-CoA in the cytosol. rxn07689 (EC 2.3.1.16, 2.3.1.9), encoded by AP028031_1_1643. KEGG R07899; MetaNetX MNXR111482.
- NAD + 3-Hydroxy-OPC4-CoA <=> H+ + NADH + 3-Oxo-OPC4-CoA in the cytosol. rxn07688 (EC 1.1.1.35), encoded by AP028031_1_1641. KEGG R07898; MetaNetX MNXR111481.
- Acetyl-CoA + (4Z,7Z,10Z,13Z,16Z,19Z)-Docosahexaenoyl-CoA <=> CoA + (6Z,9Z,12Z,15Z,18Z,21Z)-3-Oxotetracosahexa-6,9,12,15,18,21-enoyl-CoA in the cytosol. rxn07727 (EC 2.3.1.16, 2.3.1.9), encoded by AP028031_1_1643. KEGG R07937; MetaNetX MNXR111520.
- Acetyl-CoA + (4Z,7Z,10Z,13Z,16Z)-Docosapentaenoyl-CoA <=> CoA + (6Z,9Z,12Z,15Z,18Z)-3-Oxotetracosapenta-6,9,12,15,18-enoyl-CoA in the cytosol. rxn07743 (EC 2.3.1.16, 2.3.1.9), encoded by AP028031_1_1643. KEGG R07953; MetaNetX MNXR111536.
- CoA + 7-Methyl-3-oxo-6-octenoyl-CoA <=> Acetyl-CoA + 5-Methylhex-4-enoyl-CoA in the cytosol. 7-methyl-3-oxo-6-octenoyl-CoA:acetyl-CoA C-acyltransferase (EC 2.3.1.16, 2.3.1.9), encoded by AP028031_1_1643. KEGG R08091; MetaNetX MNXR111670.
- CoA + 5-Methyl-3-oxo-4-hexenoyl-CoA <=> H+ + Acetyl-CoA + Dimethylacryloyl-CoA in the cytosol. 3-methylcrotonyl-CoA:acetyl-CoA C-acyltransferase (EC 2.3.1.16, 2.3.1.9), encoded by AP028031_1_1643. KEGG R08095; MetaNetX MNXR111674.
- CoA + 2-Oxobutyrate + 2 Oxidizedferredoxin => H+ + CO2 + Propionyl-CoA + 2 Reducedferredoxin in the cytosol. 2-oxobutanoate:ferredoxin 2-oxidoreductase (CoA-propionylating) (EC 1.2.7.1), encoded by AP028031_1_1272.
- 2 NADH + Crotonyl-CoA + 2 Oxidizedferredoxin => 2 NAD + Butyryl-CoA + 2 Reducedferredoxin in the cytosol. Butyryl-CoA dehydrogenase (Etf complex) (EC 1.3.1.109), encoded by AP028031_1_1398 or AP028031_1_1638 or AP028031_1_1639 or AP028031_1_478 or AP028031_1_512 or AP028031_1_513.
- NAD + CoA + Butanal <=> H+ + NADH + Butyryl-CoA in the cytosol. butanal:NAD+ oxidoreductase (CoA-acylating) (EC 1.2.1.57), no gene assigned. KEGG R01172; MetaNetX MNXR96320.
- NADP + CoA + Butanal <=> H+ + NADPH + Butyryl-CoA in the cytosol. butanal:NADP+ oxidoreductase (CoA-acylating) (EC 1.2.1.57), no gene assigned. KEGG R01173; MetaNetX MNXR106851.
- NADP + Glycerol <=> H+ + NADPH + D-Glyceraldehyde in the cytosol. Glycerol:NADP+ oxidoreductase (EC 1.1.1.21), encoded by AP028031_1_1129 or AP028031_1_1521 or AP028031_1_1809 or AP028031_1_1998 or AP028031_1_2462. KEGG R01041; MetaNetX MNXR95711.
- NADPH + Mevaldate => NADP + Mevalonic acid in the cytosol. (R)-Mevalonate:NADP+ oxidoreductase (EC 1.1.1.2), encoded by AP028031_1_1521 or AP028031_1_1809 or AP028031_1_2462. KEGG R02247; MetaNetX MNXR107404.
- NADP + Tryptophol <=> H+ + NADPH + Indoleacetaldehyde in the cytosol. indole-3-ethanol:NADP+ oxidoreductase (EC 1.1.1.2), encoded by AP028031_1_1521 or AP028031_1_1809 or AP028031_1_2462. KEGG R02680; MetaNetX MNXR107662.
- (S)-3-Hydroxybutyryl-CoA <=> H2O + Crotonyl-CoA in the cytosol. (S)-3-Hydroxybutanoyl-CoA hydro-lyase (EC 4.2.1.150), encoded by AP028031_1_1642. KEGG R03026; MetaNetX MNXR97883.
- (R)-3-Hydroxybutanoyl-CoA <=> H2O + Crotonyl-CoA in the cytosol. (3R)-3-Hydroxybutanoyl-CoA hydro-lyase (EC 4.2.1.150), encoded by AP028031_1_1642. KEGG R03027; MetaNetX MNXR107898.
- H2O + H+ + Crotonyl-CoA <=> 3-Hydroxybutanoyl-CoA in the cytosol. rxn03874 (EC 4.2.1.150), encoded by AP028031_1_1642. KEGG R05595; MetaNetX MNXR109706.
- H+ + NADH + Butanal <=> NAD + n-Butanol in the cytosol. rxn02527 (EC 1.1.1.-), encoded by AP028031_1_1521 or AP028031_1_1809 or AP028031_1_2462. KEGG R03544; MetaNetX MNXR95728.
- H+ + NADPH + Butanal <=> NADP + n-Butanol in the cytosol. rxn02528 (EC 1.1.1.2), encoded by AP028031_1_1521 or AP028031_1_1809 or AP028031_1_2462. KEGG R03545; MetaNetX MNXR95729.
- NAD + 3alpha,7alpha,24-Trihydroxy-5beta-cholestanoyl-CoA <=> H+ + NADH + 3alpha,7alpha-Dihydroxy-5beta-24-oxocholestanoyl-CoA in the cytosol. 3alpha,7alpha,24-trihydroxy-5beta-cholestanoyl-CoA:NAD+ oxidoreductase (EC 1.1.1.35), encoded by AP028031_1_1641. KEGG R04810; MetaNetX MNXR109134.
- CoA + 3alpha,7alpha-Dihydroxy-5beta-24-oxocholestanoyl-CoA => Propionyl-CoA + Chenodeoxyglycocholoyl-CoA in the cytosol. acetyl-CoA C-acyltransferase, putative / 3-ketoacyl-CoA thiolase, putative (EC 2.3.1.16, 2.3.1.9), encoded by AP028031_1_1643.
- NAD + 3alpha,7alpha,12alpha,24-Tetrahydroxy-5beta-cholestanoyl-CoA <=> H+ + NADH + 3alpha,7alpha,12alpha-Trihydroxy-5beta-24-oxocholestanoyl-CoA in the cytosol. 3alpha,7alpha,12alpha,24-tetrahydroxy-5beta-cholestanoyl-CoA:NAD+ oxidoreductase (EC 1.1.1.35), encoded by AP028031_1_1641. KEGG R04812; MetaNetX MNXR109136.
- NAD + (24R,25R)-3alpha,7alpha,12alpha,24-Tetrahydroxy-5beta-cholestan-26- oyl-CoA <=> H+ + NADH + 3alpha,7alpha,12alpha-Trihydroxy-5beta-24-oxocholestanoyl-CoA in the cytosol. 3alpha,7alpha,12alpha,24-tetrahydroxy-5beta-cholestanoyl-CoA:NAD+ oxidoreductase (EC 1.1.1.35), encoded by AP028031_1_1641.
- NADP + 6-Hydroxyhexanoate <=> H+ + NADPH + 6-Oxohexanoate in the cytosol. 6-Hydroxyhexanoate:NADP+ oxidoreductase (EC 1.1.1.2), encoded by AP028031_1_1521 or AP028031_1_1809 or AP028031_1_2462. KEGG R05231; MetaNetX MNXR109407.
- NAD + (Hydroxymethylphenyl)succinyl-CoA <=> H+ + NADH + Benzoylsuccinyl-CoA in the cytosol. (3S)-3-Hydroxyacyl-CoA:NAD+ oxidoreductase (EC 1.1.1.35), encoded by AP028031_1_1641. KEGG R05575; MetaNetX MNXR109693.
- H+ + NADH + 3-Oxoadipyl-CoA => NAD + (3S)-3-Hydroxyadipyl-CoA in the cytosol. (S)-3-hydroxyacyl-CoA:NAD+ oxidoreductase (EC 1.1.1.35), encoded by AP028031_1_1641. KEGG R06941; MetaNetX MNXR100555.
- NAD + 3-Hydroxy-5-methylhex-4-enoyl-CoA <=> H+ + NADH + 5-Methyl-3-oxo-4-hexenoyl-CoA in the cytosol. 3-hydroxy-5-methylhex-4-enoyl-CoA:NAD+ oxidoreductase (EC 1.1.1.35), encoded by AP028031_1_1641. KEGG R08094; MetaNetX MNXR111673.
- NAD + (S)-3-Hydroxyoctadecanoyl-CoA => H+ + NADH + 3-Oxostearoyl-CoA in the cytosol. 3-hydroxyacyl-CoA dehydrogenase (3-oxooctadecanoyl-CoA) (EC 1.1.1.35), encoded by AP028031_1_1641.
- CoA + 3-Oxostearoyl-CoA => H+ + Acetyl-CoA + Palmitoyl-CoA in the cytosol. 3-ketoacyl-CoA thiolase (EC 2.3.1.16, 2.3.1.9), encoded by AP028031_1_1643.
- NAD + (2R)-3-hydroxy-2-methylpropanoate <=> H+ + NADH + (2S)-2-methyl-3-oxopropanoate in the cytosol. 3-Hydroxy-2-methylpropanoate:NAD+ oxidoreductase (EC 1.1.1.35), encoded by AP028031_1_1641.